Phenylalanine metabolism in Spiroplasma culicicola AES-1
Subsystem of KBase model GCF_000565175.1, a genome-scale metabolic model of Spiroplasma culicicola AES-1. It holds 4 reactions.
The model file names no subsystems; reactions are grouped by the subsystem or pathway that their identifiers have in BiGG, VMH, KEGG or MetaCyc, so a group may be only a fragment of its pathway.

- NADH + Acetate + 2 H+ + 4-Hydroxybenzoate => 2 H2O + NAD + 4-Coumarate in the cytosol. rxn00970, no gene assigned.
- Pyruvate + Acetaldehyde => 4-Hydroxy-2-oxovalerate in the cytosol. 4-hydroxy-2-oxopentanoate pyruvate-lyase (acetaldehyde-forming) (EC 4.1.3.39), no gene assigned.
- 4-Hydroxy-2-oxovalerate => H2O + Oxopent-4-enoate in the cytosol. 2-oxopent-4-enoate hydratase (EC 4.2.1.80), no gene assigned.
- NH3 + (E)-Cinnamate => L-Phenylalanine in the cytosol. L-phenylalanine ammonia-lyase (trans-cinnamate-forming) (EC 4.3.1.24, 4.3.1.25, 4.3.1.5), no gene assigned.